One subsystem of draft (petemeng/metagenomics-best-practices), a genome-scale metabolic model of an organism or community that the file does not name: 4 reactions and 4 genes.
The model file names no subsystems; reactions are grouped by the subsystem or pathway that their identifiers have in BiGG, VMH, KEGG or MetaCyc, so a group may be only a fragment of its pathway.

- L-Glutamine + 5-[(5-phospho-1-deoxyribulos-1-ylamino)methylideneamino]-1-(5-phosphoribosyl)imidazole-4-carboxamide => 5-Amino-1-(5-Phospho-D-ribosyl)imidazole-4-carboxamide + D-erythro-1-(Imidazol-4-yl)glycerol 3-phosphate + L-Glutamate + H+ in the cytosol. Imidazole glycerol 3 phosphate synthase (EC 2.4.2.-, 4.1.3.-), encoded by SGB_008__k141_27378_13 or (SGB_008__k141_27378_13 and SGB_008__k141_43243_1). Rhea 24793, 24794; KEGG R04558; MetaNetX MNXR100811.
- D-erythro-1-(Imidazol-4-yl)glycerol 3-phosphate => H2O + 3-(Imidazol-4-yl)-2-oxopropyl phosphate in the cytosol. Imidazoleglycerol phosphate dehydratase (EC 4.2.1.19), encoded by SGB_008__k141_12748_3. Rhea 11040, 11041; KEGG R03457; MetaNetX MNXR100813.
- L-Glutamate + 3-(Imidazol-4-yl)-2-oxopropyl phosphate <=> 2-Oxoglutarate + L-Histidinol phosphate in the cytosol. Histidinol phosphate transaminase (EC 2.6.1.9), encoded by SGB_008__k141_43243_1. Rhea 23744, 23745; KEGG R03243; MetaNetX MNXR95852.
- L-Cysteine + H2O => Hydrogen sulfide + Ammonium + Pyruvate in the cytosol. Tryptophanase  L cysteine (EC 4.4.1.1, 4.4.1.28, 4.4.1.8), encoded by SGB_008__k141_26712_1. Rhea 24931, 24932; KEGG R00782; MetaNetX MNXR96994.

Subsystem: Amino acids and related molecules